Prokaryote_Universal (emmamglass/reconstructor): tRNA-uridine 2-thiolation (bacteria)
Organism: an organism or community that the file does not name
3 reactions.
The model file names no subsystems; reactions are grouped by the subsystem or pathway that their identifiers have in BiGG, VMH, KEGG or MetaCyc, so a group may be only a fragment of its pathway.

1. RXN0-2023
   ATP + TusE-S-sulfanylcysteine + a tRNA uridine34 <-> PPi + AMP + TusE-L-cysteine + a 2-thiouridine in tRNA  (cytosol)

2. rxn45972_c
   H2O + FAD + a 5-carboxymethylaminomethyl-2-thiouridine34 in tRNA <-> Glyoxalate + FADH2 + a 5-(aminomethyl)-2-thiouridine34 in tRNA  (cytosol)

3. rxn43480_c, EC 2.1.1.61
   S-Adenosyl-L-methionine + a 5-(aminomethyl)-2-thiouridine34 in tRNA <-> S-Adenosyl-homocysteine + H+ + a 5-[(methylamino)methyl]-2-thiouridine34 in tRNA  (cytosol)